2702.147 (emmamglass/bacterialvaginosis_interactions): Nicotinate and nicotinamide metabolism
Organism: Gardnerella vaginalis
12 reactions and 11 genes.
The model file names no subsystems; reactions are grouped by the subsystem or pathway that their identifiers have in BiGG, VMH, KEGG or MetaCyc, so a group may be only a fragment of its pathway.
Identifiers like poc:NCTC13071_01717 are KEGG genes, often of other species, which seem to stand in for this genome's matching genes.

- H2O + NAD -> Nicotinamide ribonucleotide + AMP + 2 H+ in the cytosol. NAD diphosphatase (EC 3.6.1.22, 3.6.1.9), encoded by poc:NCTC13071_01717.
- ATP + Nicotinamide ribonucleotide <-> NAD + PPi in the cytosol. Atp:Nicotinamide-Nucleotide Adenylyltransferase, Nucleus (EC 2.7.7.1, 2.7.7.18), encoded by gva:HMPREF0424_1016.
- H2O + Nicotinamide ribonucleotide <-> Phosphate + N-Ribosylnicotinamide in the cytosol. Nicotinamide ribonucleotide phosphohydrolase (EC 3.1.3.5), encoded by bana:BARAN1_0251.
- N-Ribosylnicotinamide + H2O -> beta-D-Ribofuranose + H+ + Nicotinamide in the cytosol. N-ribosylnicotinamide ribohydrolase (EC 3.2.2.-, 3.2.2.1), encoded by gva:HMPREF0424_0577 or gvg:HMPREF0421_21146.
- Nicotinamide + H2O <-> Niacin + NH3 in the cytosol. Nicotinamidase (EC 3.5.1.19, 3.5.1.4), encoded by tep:TepRe1_1603.
- PPi + Nicotinate ribonucleotide <-> PRPP + Niacin in the cytosol. Nicotinate Phosphoribosyltransferase (EC 2.4.2.11), encoded by aaxa:NCTC10138_01451 or gva:HMPREF0424_0330.
- H2O + Nicotinamide ribonucleotide <-> NH3 + Nicotinate ribonucleotide in the cytosol. Nicotinamide-D-ribonucleotide amidohydrolase (EC 3.5.1.42), encoded by gva:HMPREF0424_1022.
- Deamido-NAD + H2O <-> Nicotinate ribonucleotide + AMP + 2 H+ in the cytosol. Deamino-NAD+ nucleotidohydrolase (EC 3.6.1.22, 3.6.1.9), encoded by poc:NCTC13071_01717.
- ATP + Nicotinate ribonucleotide -> PPi + Deamido-NAD in the cytosol. Atp:Nicotinamide-Nucleotide Adenylyltransferase, Nucleus (EC 2.7.7.1, 2.7.7.18), encoded by gva:HMPREF0424_1016.
- H2O + ATP + L-Glutamine + Deamido-NAD -> NAD + PPi + AMP + L-Glutamate + 2 H+ in the cytosol. Nad(+) Synthase (Glutamine-Hydrolysing) (EC 6.3.5.1), encoded by gva:HMPREF0424_0887.
- H2O + Nicotinate ribonucleotide -> Nicotinate D-ribonucleoside + Phosphate in the cytosol. Nicotinate D-ribonucleotide phosphohydrolase (EC 3.1.3.5), encoded by bana:BARAN1_0251.
- ATP + NAD <-> NADP + ADP + H+ in the cytosol. Rxnbwi-19.X (EC 2.7.1.23), encoded by gva:HMPREF0424_0680.